# Microbial metabolism in diverse environments - Coprobacter fastidiosus
KEGG pathway cfas01120
Organism: Coprobacter fastidiosus (Prokaryotes > Bacteria > Bacteroidota > Coprobacter)
Genes are placed on KEGG's reference pathway by orthology. The organism may not use every step.
Class: Pathway map

## Pentose phosphate pathway, oxidative phase, glucose-6P => ribulose-5P (module M00006, complete in this genome)
1) beta-D-Glucose 6-phosphate <=> D-Glucono-1,5-lactone 6-phosphate. beta-D-Glucose 6-phosphate + NADP+ <=> D-Glucono-1,5-lactone 6-phosphate + NADPH + H+ (R02736, EC 1.1.1.363, 1.1.1.49). Catalysed by glucose-6-phosphate 1-dehydrogenase: zwf (Cfast33896_01290). Alternatively: beta-D-Glucose 6-phosphate + NAD+ <=> D-Glucono-1,5-lactone 6-phosphate + NADH + H+ (R10907, EC 1.1.1.363). Catalysed by glucose-6-phosphate 1-dehydrogenase: zwf.
2) D-Glucono-1,5-lactone 6-phosphate <=> 6-Phospho-D-gluconate. D-Glucono-1,5-lactone 6-phosphate + H2O <=> 6-Phospho-D-gluconate (R02035, EC 3.1.1.31). Catalysed by 6-phosphogluconolactonase: pgl (Cfast33896_01300).
3) 6-Phospho-D-gluconate <=> D-Ribulose 5-phosphate. 6-Phospho-D-gluconate + NADP+ <=> D-Ribulose 5-phosphate + CO2 + NADPH + H+ (R01528, EC 1.1.1.44). Catalysed by 6-phosphogluconate dehydrogenase: gnd (Cfast33896_01280). Alternatively: 6-Phospho-D-gluconate + NAD+ <=> D-Ribulose 5-phosphate + CO2 + NADH + H+ (R10221, EC 1.1.1.343). Catalysed by 6-phosphogluconate dehydrogenase: gnd.

## Galacturonate degradation, bacteria, galacturonate => pyruvate + glyceraldehyde-3P (module M00631, complete in this genome)
1) D-Galacturonate <=> D-Tagaturonate (R01983, EC 5.3.1.12). Catalysed by glucuronate isomerase: uxaC (Cfast33896_07600).
2) D-Tagaturonate <=> D-Altronate. D-Altronate + NAD+ <=> D-Tagaturonate + NADH + H+ (R02555, EC 1.1.1.58). Catalysed by tagaturonate reductase: Cfast33896_07620.
3) D-Altronate <=> 2-Dehydro-3-deoxy-D-gluconate. D-Altronate <=> 2-Dehydro-3-deoxy-D-gluconate + H2O (R01540, EC 4.2.1.7). Catalysed by altronate hydrolase: Cfast33896_07630.
4) 2-Dehydro-3-deoxy-D-gluconate <=> 2-Dehydro-3-deoxy-6-phospho-D-gluconate. ATP + 2-Dehydro-3-deoxy-D-gluconate <=> ADP + 2-Dehydro-3-deoxy-6-phospho-D-gluconate (R01541, EC 2.7.1.45). Catalysed by 2-dehydro-3-deoxygluconokinase: Cfast33896_07590, Cfast33896_24720.
5) 2-Dehydro-3-deoxy-6-phospho-D-gluconate <=> Pyruvate + D-Glyceraldehyde 3-phosphate. 2-Dehydro-3-deoxy-6-phospho-D-gluconate <=> D-Glyceraldehyde 3-phosphate + Pyruvate (R05605, EC 4.1.2.14). Catalysed by 2-dehydro-3-deoxyphosphogluconate aldolase / (4S)-4-hydroxy-2-oxoglutarate aldolase: Cfast33896_24710.

## Phosphate acetyltransferase-acetate kinase pathway, acetyl-CoA => acetate (module M00579, complete in this genome)
1) Acetyl-CoA <=> Acetyl phosphate. Acetyl-CoA + Orthophosphate <=> CoA + Acetyl phosphate (R00230, EC 2.3.1.8). Catalysed by phosphate acetyltransferase: pta (Cfast33896_15010).
2) Acetyl phosphate <=> Acetate. ATP + Acetate <=> ADP + Acetyl phosphate (R00315, EC 2.7.2.1). Catalysed by acetate kinase: Cfast33896_15020.

## CAM (Crassulacean acid metabolism), light (module M00169, complete in this genome)
1) (S)-Malate <=> Pyruvate + CO2. (S)-Malate + NADP+ <=> Pyruvate + CO2 + NADPH + H+ (R00216, EC 1.1.1.40). Catalysed by malate dehydrogenase (oxaloacetate-decarboxylating)(NADP+): Cfast33896_03380.
2) Pyruvate <=> Phosphoenolpyruvate. ATP + Pyruvate + Orthophosphate <=> AMP + Phosphoenolpyruvate + Diphosphate (R00206, EC 2.7.9.1). Catalysed by pyruvate, orthophosphate dikinase: ppdK (Cfast33896_01740).

## Pentose phosphate pathway (Pentose phosphate cycle) (module M00004, partly present)
1) beta-D-Glucose 6-phosphate <=> D-Glucono-1,5-lactone 6-phosphate. Reaction R02736 (zwf), as in step 1 of module M00006. Alternatively: Reaction R10907 (zwf), as in step 1 of module M00006.
2) D-Glucono-1,5-lactone 6-phosphate <=> 6-Phospho-D-gluconate. Reaction R02035 (pgl), as in step 2 of module M00006.
3) 6-Phospho-D-gluconate <=> D-Ribulose 5-phosphate. Reaction R01528 (gnd), as in step 3 of module M00006. Alternatively: Reaction R10221 (gnd), as in step 3 of module M00006.
4) D-Ribulose 5-phosphate <=> D-Xylulose 5-phosphate (R01529, EC 5.1.3.1). Catalysed by ribulose-phosphate 3-epimerase: rpe (Cfast33896_03140).
5) From the product of step 3: D-Ribulose 5-phosphate <=> D-Ribose 5-phosphate. D-Ribose 5-phosphate <=> D-Ribulose 5-phosphate (R01056, EC 5.3.1.6). Catalysed by ribose 5-phosphate isomerase B: rpiB (Cfast33896_23940).
6) D-Ribose 5-phosphate + D-Xylulose 5-phosphate <=> Sedoheptulose 7-phosphate + D-Glyceraldehyde 3-phosphate. Sedoheptulose 7-phosphate + D-Glyceraldehyde 3-phosphate <=> D-Ribose 5-phosphate + D-Xylulose 5-phosphate (R01641, EC 2.2.1.1). Catalysed by transketolase: Cfast33896_11850.
7) Sedoheptulose 7-phosphate + D-Glyceraldehyde 3-phosphate <=> D-Erythrose 4-phosphate + D-Fructose 6-phosphate. Reaction R08575. No gene is listed for this step.
8) D-Erythrose 4-phosphate + D-Xylulose 5-phosphate <=> D-Fructose 6-phosphate + D-Glyceraldehyde 3-phosphate. D-Fructose 6-phosphate + D-Glyceraldehyde 3-phosphate <=> D-Erythrose 4-phosphate + D-Xylulose 5-phosphate (R01067, EC 2.2.1.1). Catalysed by transketolase: Cfast33896_11850.
9) D-Fructose 6-phosphate <=> alpha-D-Glucose 6-phosphate. alpha-D-Glucose 6-phosphate <=> D-Fructose 6-phosphate (R13199, EC 5.3.1.9). Catalysed by glucose-6-phosphate isomerase: Cfast33896_21180.
10) alpha-D-Glucose 6-phosphate <=> beta-D-Glucose 6-phosphate (R02739, EC 5.3.1.9). Catalysed by glucose-6-phosphate isomerase: Cfast33896_21180.

## Reductive citrate cycle (Arnon-Buchanan cycle) (module M00173, partly present)
1) Acetyl-CoA <=> Pyruvate. 2 Reduced ferredoxin + Acetyl-CoA + CO2 + 2 H+ <=> 2 Oxidized ferredoxin + Pyruvate + CoA (R01196, EC 1.2.7.1, 1.2.7.11). Catalysed by 2-oxoglutarate/2-oxoacid ferredoxin oxidoreductase subunit alpha: Cfast33896_07200, Cfast33896_17140; 2-oxoglutarate/2-oxoacid ferredoxin oxidoreductase subunit beta: Cfast33896_07210, Cfast33896_17150; pyruvate-ferredoxin/flavodoxin oxidoreductase: nifJ (Cfast33896_23380). Alternatively: Pyruvate + CoA + Oxidized flavodoxin <=> Acetyl-CoA + CO2 + Reduced flavodoxin (R10866, EC 1.2.8.1). Catalysed by pyruvate-ferredoxin/flavodoxin oxidoreductase: nifJ.
2) Pyruvate <=> Phosphoenolpyruvate. Reaction R00206 (ppdK), as in step 2 of module M00169.
3) Phosphoenolpyruvate <=> Oxaloacetate. Reaction R00345. No gene is listed for this step.
4) Oxaloacetate <=> (S)-Malate. (S)-Malate + NAD+ <=> Oxaloacetate + NADH + H+ (R00342, EC 1.1.1.37). Catalysed by malate dehydrogenase: Cfast33896_07240, mdh (Cfast33896_15390).
5) (S)-Malate <=> Fumarate. (S)-Malate <=> Fumarate + H2O (R01082, EC 4.2.1.2). Catalysed by fumarate hydratase, class I: Cfast33896_20970.
6) Fumarate <=> Succinate. Quinone + Succinate <=> Hydroquinone + Fumarate (R02164, EC 1.3.5.1). Catalysed by succinate dehydrogenase flavoprotein subunit: Cfast33896_18550; succinate dehydrogenase iron-sulfur subunit: Cfast33896_18560; succinate dehydrogenase cytochrome b subunit: Cfast33896_18540.
7) Succinate <=> Succinyl-CoA. Reaction R00405. No gene is listed for this step.
8) Succinyl-CoA <=> 2-Oxoglutarate. 2 Reduced ferredoxin + Succinyl-CoA + CO2 + 2 H+ <=> 2 Oxidized ferredoxin + 2-Oxoglutarate + CoA (R01197, EC 1.2.7.11, 1.2.7.3). Catalysed by 2-oxoglutarate/2-oxoacid ferredoxin oxidoreductase subunit alpha: Cfast33896_07200, Cfast33896_17140; 2-oxoglutarate/2-oxoacid ferredoxin oxidoreductase subunit beta: Cfast33896_07210, Cfast33896_17150; 2-oxoglutarate ferredoxin oxidoreductase subunit delta: Cfast33896_07190; 2-oxoglutarate ferredoxin oxidoreductase subunit gamma: Cfast33896_07220.
9) 2-Oxoglutarate <=> Isocitrate. Isocitrate + NADP+ <=> 2-Oxoglutarate + CO2 + NADPH + H+ (R00267, EC 1.1.1.42). Catalysed by isocitrate dehydrogenase: icd (Cfast33896_01900).
10) Isocitrate <=> cis-Aconitate. Isocitrate <=> cis-Aconitate + H2O (R01900, EC 4.2.1.3). Catalysed by aconitate hydratase: Cfast33896_01910.
11) cis-Aconitate <=> Citrate. Citrate <=> cis-Aconitate + H2O (R01325, EC 4.2.1.3). Catalysed by aconitate hydratase: Cfast33896_01910.
12) Citrate <=> (3S)-Citryl-CoA. Reaction R01322. No gene is listed for this step.
13) (3S)-Citryl-CoA <=> Oxaloacetate + Acetyl-CoA. Reaction R00354. No gene is listed for this step.

## Reductive pentose phosphate cycle (Calvin cycle) (module M00165, partly present)
1) CO2 + D-Ribulose 1,5-bisphosphate <=> 3-Phospho-D-glycerate. Reaction R00024. No gene is listed for this step.
2) 3-Phospho-D-glycerate <=> 3-Phospho-D-glyceroyl phosphate. ATP + 3-Phospho-D-glycerate <=> ADP + 3-Phospho-D-glyceroyl phosphate (R01512, EC 2.7.2.3). Catalysed by phosphoglycerate kinase: Cfast33896_04530.
3) 3-Phospho-D-glyceroyl phosphate <=> D-Glyceraldehyde 3-phosphate. D-Glyceraldehyde 3-phosphate + Orthophosphate + NAD+ <=> 3-Phospho-D-glyceroyl phosphate + NADH + H+ (R01061, EC 1.2.1.12). Catalysed by glyceraldehyde 3-phosphate dehydrogenase (phosphorylating): gap (Cfast33896_19760).
4) D-Glyceraldehyde 3-phosphate <=> Glycerone phosphate (R01015, EC 5.3.1.1). Catalysed by triosephosphate isomerase (TIM): tpiA (Cfast33896_26240).
5) D-Glyceraldehyde 3-phosphate + Glycerone phosphate <=> D-Fructose 1,6-bisphosphate. D-Fructose 1,6-bisphosphate <=> Glycerone phosphate + D-Glyceraldehyde 3-phosphate (R01068, EC 4.1.2.13). Catalysed by fructose-bisphosphate aldolase, class II: Cfast33896_20570.
6) D-Fructose 1,6-bisphosphate <=> D-Fructose 6-phosphate. D-Fructose 1,6-bisphosphate + H2O <=> D-Fructose 6-phosphate + Orthophosphate (R00762, EC 3.1.3.11). Catalysed by fructose-1,6-bisphosphatase III: Cfast33896_12280.
7) D-Fructose 6-phosphate + D-Glyceraldehyde 3-phosphate <=> D-Erythrose 4-phosphate + D-Xylulose 5-phosphate. Reaction R01067 (Cfast33896_11850), as in step 8 of module M00004.
8) D-Erythrose 4-phosphate + Glycerone phosphate <=> Sedoheptulose 1,7-bisphosphate. Sedoheptulose 1,7-bisphosphate <=> Glycerone phosphate + D-Erythrose 4-phosphate (R01829, EC 4.1.2.13). Catalysed by fructose-bisphosphate aldolase, class II: Cfast33896_20570.
9) From the product of step 7: D-Erythrose 4-phosphate + D-Fructose 6-phosphate <=> Sedoheptulose 7-phosphate + D-Glyceraldehyde 3-phosphate. Reaction R08575. No gene is listed for this step.
10) From the product of step 8: Sedoheptulose 1,7-bisphosphate <=> Sedoheptulose 7-phosphate. Reaction R01845. No gene is listed for this step.
11) Sedoheptulose 7-phosphate + D-Glyceraldehyde 3-phosphate <=> D-Ribose 5-phosphate + D-Xylulose 5-phosphate. Reaction R01641 (Cfast33896_11850), as in step 6 of module M00004.
12) D-Ribose 5-phosphate <=> D-Ribulose 5-phosphate. Reaction R01056 (rpiB), as in step 5 of module M00004.
13) From the product of step 11: D-Xylulose 5-phosphate <=> D-Ribulose 5-phosphate. Reaction R01529 (rpe), as in step 4 of module M00004.
14) D-Ribulose 5-phosphate <=> D-Ribulose 1,5-bisphosphate. Reaction R01523. No gene is listed for this step.

## Further reactions
Acetyl-CoA <=> Malonyl-CoA. ATP + Acetyl-CoA + HCO3- <=> ADP + Orthophosphate + Malonyl-CoA (R00742, EC 6.4.1.2). Catalysed by acetyl-CoA carboxylase, biotin carboxylase subunit: accC_1 (Cfast33896_06510), accC_2 (Cfast33896_26550).
(S)-Methylmalonyl-CoA <=> (R)-Methylmalonyl-CoA. (R)-Methylmalonyl-CoA <=> (S)-Methylmalonyl-CoA (R02765, EC 5.1.99.1). Catalysed by methylmalonyl-CoA/ethylmalonyl-CoA epimerase: mce (Cfast33896_24610).
(R)-Methylmalonyl-CoA <=> Succinyl-CoA (R00833, EC 5.4.99.2). Catalysed by methylmalonyl-CoA mutase: mutA (Cfast33896_06800), scpA (Cfast33896_06810).
(2S)-Ethylmalonyl-CoA <=> (2R)-Ethylmalonyl-CoA (R09979, EC 5.1.99.1). Catalysed by methylmalonyl-CoA/ethylmalonyl-CoA epimerase: mce.
Oxaloacetate + Acetyl-CoA <=> Citrate. Citrate + CoA <=> Acetyl-CoA + H2O + Oxaloacetate (R00351, EC 2.3.3.1, 2.3.3.5). Catalysed by citrate synthase: Cfast33896_01890.
Isocitrate <=> Oxalosuccinate. Isocitrate + NADP+ <=> Oxalosuccinate + NADPH + H+ (R01899, EC 1.1.1.42). Catalysed by isocitrate dehydrogenase: icd.
Oxalosuccinate <=> 2-Oxoglutarate. Oxalosuccinate <=> 2-Oxoglutarate + CO2 (R00268, EC 1.1.1.42). Catalysed by isocitrate dehydrogenase: icd.
2-Oxoglutarate <=> L-Glutamate. L-Glutamate + NADP+ + H2O <=> 2-Oxoglutarate + Ammonia + NADPH + H+ (R00248, EC 1.4.1.13, 1.4.1.4). Catalysed by glutamate dehydrogenase (NADP+): gdhA (Cfast33896_11620), Cfast33896_23410; glutamate synthase (NADPH) large chain: gltB (Cfast33896_05300); glutamate synthase (NADPH) small chain: Cfast33896_05290, Cfast33896_18930, Cfast33896_23350.
Glycine <=> L-Serine. 5,10-Methylenetetrahydrofolate + Glycine + H2O <=> Tetrahydrofolate + L-Serine (R00945, EC 2.1.2.1). Catalysed by glycine hydroxymethyltransferase: Cfast33896_10370.
D-Glycerate <=> 2-Phospho-D-glycerate. D-Glycerate + ATP <=> 2-Phospho-D-glycerate + ADP (R08572, EC 2.7.1.165). Catalysed by glycerate 2-kinase: Cfast33896_12460.
2-Phospho-D-glycerate <=> Phosphoenolpyruvate. 2-Phospho-D-glycerate <=> Phosphoenolpyruvate + H2O (R00658, EC 4.2.1.11). Catalysed by enolase 1/2/3: eno (Cfast33896_19380).
Phenylacetic acid <=> Phenylacetyl-CoA. ATP + Phenylacetic acid + CoA <=> AMP + Diphosphate + Phenylacetyl-CoA (R02539, EC 6.2.1.30). Catalysed by phenylacetate-CoA ligase: Cfast33896_01550.
Acetate <=> Acetyl-CoA. ATP + Acetate + CoA <=> AMP + Diphosphate + Acetyl-CoA (R00235, EC 6.2.1.1). Catalysed by acetyl-CoA synthetase: Cfast33896_13710.
10-Formyltetrahydrofolate <=> 5,10-Methenyltetrahydrofolate. 5,10-Methenyltetrahydrofolate + H2O <=> 10-Formyltetrahydrofolate + H+ (R01655, EC 3.5.4.9). Catalysed by methylenetetrahydrofolate dehydrogenase (NADP+) / methenyltetrahydrofolate cyclohydrolase: folD (Cfast33896_08770).
5,10-Methenyltetrahydrofolate <=> 5,10-Methylenetetrahydrofolate. 5,10-Methylenetetrahydrofolate + NADP+ <=> 5,10-Methenyltetrahydrofolate + NADPH (R01220, EC 1.5.1.5). Catalysed by methylenetetrahydrofolate dehydrogenase (NADP+) / methenyltetrahydrofolate cyclohydrolase: folD.
5,10-Methylenetetrahydrofolate <=> 5-Methyltetrahydrofolate. 5-Methyltetrahydrofolate + NAD+ <=> 5,10-Methylenetetrahydrofolate + NADH + H+ (R07168, EC 1.5.1.54). Catalysed by methylenetetrahydrofolate reductase (NADH): metF (Cfast33896_26450).
(2R)-3-Sulfolactate <=> 3-Sulfopyruvate. (2R)-3-Sulfolactate + NAD+ <=> 3-Sulfopyruvate + NADH + H+ (R07136, EC 1.1.1.37). Catalysed by malate dehydrogenase: Cfast33896_07240, mdh.
L-Aspartate <=> 4-Phospho-L-aspartate. ATP + L-Aspartate <=> ADP + 4-Phospho-L-aspartate (R00480, EC 2.7.2.4). Catalysed by aspartate kinase: Cfast33896_03360; bifunctional aspartokinase / homoserine dehydrogenase 1: thrA (Cfast33896_13040).
4-Phospho-L-aspartate <=> L-Aspartate 4-semialdehyde. L-Aspartate 4-semialdehyde + Orthophosphate + NADP+ <=> 4-Phospho-L-aspartate + NADPH + H+ (R02291, EC 1.2.1.11). Catalysed by aspartate-semialdehyde dehydrogenase: Cfast33896_18980.
D-Fructose 6-phosphate <=> D-Fructose 1,6-bisphosphate. ATP + D-Fructose 6-phosphate <=> ADP + D-Fructose 1,6-bisphosphate (R00756, EC 2.7.1.11). Catalysed by 6-phosphofructokinase 1: pfkA (Cfast33896_13000).
Oxaloacetate <=> Phosphoenolpyruvate. ATP + Oxaloacetate <=> ADP + Phosphoenolpyruvate + CO2 (R00341, EC 4.1.1.49). Catalysed by phosphoenolpyruvate carboxykinase (ATP): pckA_1 (Cfast33896_18510), pckA_2 (Cfast33896_24690).
Sulfate <=> Adenylyl sulfate. ATP + Sulfate <=> Diphosphate + Adenylyl sulfate (R00529, EC 2.7.7.4). Catalysed by sulfate adenylyltransferase subunit 1: Cfast33896_00540; sulfate adenylyltransferase subunit 2: cysD (Cfast33896_00550).
Adenylyl sulfate <=> 3'-Phosphoadenylyl sulfate. ATP + Adenylyl sulfate <=> ADP + 3'-Phosphoadenylyl sulfate (R00509, EC 2.7.1.25). Catalysed by adenylylsulfate kinase: cysC (Cfast33896_00560).
(Z)-But-2-ene-1,2,3-tricarboxylate <=> (2S,3R)-3-Hydroxybutane-1,2,3-tricarboxylate. (2S,3R)-3-Hydroxybutane-1,2,3-tricarboxylate <=> (Z)-But-2-ene-1,2,3-tricarboxylate + H2O (R04425, EC 4.2.1.99). Catalysed by aconitate hydratase A / 2-methylisocitrate dehydratase: Cfast33896_01910.
Acetaldehyde <=> Acetate. Acetaldehyde + NAD+ + H2O <=> Acetate + NADH + H+ (R00710, EC 1.2.1.3). Catalysed by aldehyde dehydrogenase (NAD+): Cfast33896_26130.
Pyruvate <=> Phosphoenolpyruvate. ATP + Pyruvate <=> ADP + Phosphoenolpyruvate (R00200, EC 2.7.1.40). Catalysed by pyruvate kinase: pyk (Cfast33896_17030).
Phosphonoacetaldehyde <=> Acetaldehyde. Phosphonoacetaldehyde + H2O <=> Acetaldehyde + Orthophosphate (R00747, EC 3.11.1.1). Catalysed by phosphonoacetaldehyde hydrolase: phnX (Cfast33896_25580).
L-Glutamate <=> L-Glutamine. 2 L-Glutamate + NADP+ <=> L-Glutamine + 2-Oxoglutarate + NADPH + H+ (R00114, EC 1.4.1.13). Catalysed by glutamate synthase (NADPH) large chain: gltB; glutamate synthase (NADPH) small chain: Cfast33896_05290, Cfast33896_18930, Cfast33896_23350.
L-Glutamate <=> 4-Aminobutanoate. L-Glutamate <=> 4-Aminobutanoate + CO2 (R00261, EC 4.1.1.15). Catalysed by glutamate decarboxylase: Cfast33896_20780.
L-Glutamate <=> L-Glutamyl-tRNA(Glu). tRNA(Glu) + L-Glutamate + ATP <=> L-Glutamyl-tRNA(Glu) + Diphosphate + AMP (R05578, EC 6.1.1.17). Catalysed by glutamyl-tRNA synthetase: gltX (Cfast33896_14980).
Hydroxymethylbilane <=> Uroporphyrinogen III. Hydroxymethylbilane <=> Uroporphyrinogen III + H2O (R03165, EC 4.2.1.75). Catalysed by uroporphyrinogen-III synthase: Cfast33896_18220.
3-Phospho-D-glycerate <=> 3-Phosphonooxypyruvate. 3-Phospho-D-glycerate + NAD+ <=> 3-Phosphonooxypyruvate + NADH + H+ (R01513, EC 1.1.1.95). Catalysed by D-3-phosphoglycerate dehydrogenase / 2-oxoglutarate reductase: Cfast33896_08040.
Glycerone phosphate <=> Methylglyoxal. Glycerone phosphate <=> Methylglyoxal + Orthophosphate (R01016, EC 4.2.3.3). Catalysed by methylglyoxal synthase: Cfast33896_09140.
D-Fructose 6-phosphate <=> D-Fructose 1,6-bisphosphate. Diphosphate + D-Fructose 6-phosphate <=> Orthophosphate + D-Fructose 1,6-bisphosphate (R00764, EC 2.7.1.90). Catalysed by diphosphate-dependent phosphofructokinase: Cfast33896_24290.
D-Ribose 5-phosphate <=> 5-Phospho-alpha-D-ribose 1-diphosphate. ATP + D-Ribose 5-phosphate <=> AMP + 5-Phospho-alpha-D-ribose 1-diphosphate (R01049, EC 2.7.6.1). Catalysed by ribose-phosphate pyrophosphokinase: Cfast33896_24990.
Glutaconyl-1-CoA <=> Crotonoyl-CoA. Glutaconyl-1-CoA <=> Crotonoyl-CoA + CO2 (R03028, EC 1.3.8.6, 7.2.4.5). Catalysed by carboxybiotin decarboxylase: Cfast33896_22690, Cfast33896_24650; glutaconyl-CoA/methylmalonyl-CoA decarboxylase subunit gamma: Cfast33896_24640.
L-Serine <=> O-Acetyl-L-serine. L-Serine + Acetyl-CoA <=> O-Acetyl-L-serine + CoA (R00586, EC 2.3.1.30). Catalysed by serine O-acetyltransferase: Cfast33896_17470.
Hydrogen sulfide + O-Acetyl-L-serine <=> Acetate + L-Cysteine. O-Acetyl-L-serine + Hydrogen sulfide <=> L-Cysteine + Acetate (R00897, EC 2.5.1.47). Catalysed by cysteine synthase: cysK (Cfast33896_09580).
L-Serine <=> 5,10-Methylenetetrahydromethanopterin. L-Serine + 5,6,7,8-Tetrahydromethanopterin <=> 5,10-Methylenetetrahydromethanopterin + Glycine + H2O (R09099, EC 2.1.2.1). Catalysed by glycine hydroxymethyltransferase: Cfast33896_10370.
2-Phospho-D-glycerate <=> 3-Phospho-D-glycerate (R01518, EC 5.4.2.11, 5.4.2.12). Catalysed by 2,3-bisphosphoglycerate-dependent phosphoglycerate mutase: gpmA_1 (Cfast33896_03520), gpmA_2 (Cfast33896_18300); 2,3-bisphosphoglycerate-independent phosphoglycerate mutase: gpmI (Cfast33896_15910); 2,3-bisphosphoglycerate-independent phosphoglycerate mutase: Cfast33896_13050.
alpha-D-Glucose 6-phosphate <=> beta-D-Fructose 6-phosphate (R02740, EC 5.3.1.9). Catalysed by glucose-6-phosphate isomerase: Cfast33896_21180.
L-Aspartate 4-semialdehyde <=> (2S,4S)-4-Hydroxy-2,3,4,5-tetrahydrodipicolinate. L-Aspartate 4-semialdehyde + Pyruvate <=> (2S,4S)-4-Hydroxy-2,3,4,5-tetrahydrodipicolinate + H2O (R10147, EC 4.3.3.7). Catalysed by 4-hydroxy-tetrahydrodipicolinate synthase: dapA (Cfast33896_01340).
Ammonia <=> L-Glutamine. ATP + L-Glutamate + Ammonia <=> ADP + Orthophosphate + L-Glutamine (R00253, EC 6.3.1.2). Catalysed by glutamine synthetase: Cfast33896_24880, Cfast33896_25690.
3'-Phosphoadenylyl sulfate <=> Adenylyl sulfate. 3'-Phosphoadenylyl sulfate + H2O <=> Adenylyl sulfate + Orthophosphate (R00508, EC 3.1.3.7). Catalysed by 3'(2'), 5'-bisphosphate nucleotidase: cysQ (Cfast33896_00580); bifunctional oligoribonuclease and PAP phosphatase NrnA: Cfast33896_07070.
UDP-glucose <=> UDP-glucuronate. UDP-glucose + H2O + 2 NAD+ <=> UDP-glucuronate + 2 NADH + 2 H+ (R00286, EC 1.1.1.22). Catalysed by UDPglucose 6-dehydrogenase: Cfast33896_00650.
O-Phospho-L-serine <=> L-Serine. O-Phospho-L-serine + H2O <=> L-Serine + Orthophosphate (R00582, EC 3.1.3.3). Catalysed by phosphoserine phosphatase: serB (Cfast33896_08680).
(R)-Lactate <=> Pyruvate. (R)-Lactate + NAD+ <=> Pyruvate + NADH + H+ (R00704, EC 1.1.1.28). Catalysed by D-lactate dehydrogenase: Cfast33896_08450.
Ethanol <=> Acetaldehyde. Ethanol + NAD+ <=> Acetaldehyde + NADH + H+ (R00754, EC 1.1.1.1). Catalysed by alcohol dehydrogenase: Cfast33896_07840.
D-Fructose 1-phosphate <=> Glycerone phosphate. D-Fructose 1-phosphate <=> Glycerone phosphate + D-Glyceraldehyde (R02568, EC 4.1.2.13). Catalysed by fructose-bisphosphate aldolase, class II: Cfast33896_20570.
D-Glucose 1-phosphate <=> alpha-D-Glucose. D-Glucose 1-phosphate + H2O <=> alpha-D-Glucose + Orthophosphate (R00947, EC 3.1.3.10). Catalysed by glucose-1-phosphatase: Cfast33896_16020, Cfast33896_16110.
alpha-D-Glucose <=> beta-D-Glucose (R01602, EC 5.1.3.3). Catalysed by aldose 1-epimerase: Cfast33896_11930, Cfast33896_15400, Cfast33896_16410.
beta-D-Glucose <=> beta-D-Glucose 6-phosphate. ATP + beta-D-Glucose <=> ADP + beta-D-Glucose 6-phosphate (R01600, EC 2.7.1.2). Catalysed by glucokinase: Cfast33896_08460, Cfast33896_12530.
alpha-D-Glucose <=> alpha-D-Glucose 6-phosphate. ATP + alpha-D-Glucose <=> ADP + alpha-D-Glucose 6-phosphate (R01786, EC 2.7.1.2). Catalysed by glucokinase: Cfast33896_08460, Cfast33896_12530.
D-Glucose 1-phosphate <=> alpha-D-Glucose 6-phosphate (R00959, EC 5.4.2.2). Catalysed by phosphoglucomutase: Cfast33896_04910.
D-Glucuronate <=> D-Fructuronate (R01482, EC 5.3.1.12). Catalysed by glucuronate isomerase: uxaC.
O-Phospho-L-homoserine <=> L-Threonine. O-Phospho-L-homoserine + H2O <=> L-Threonine + Orthophosphate (R01466, EC 4.2.3.1). Catalysed by threonine synthase: thrC (Cfast33896_13060).
L-Homoserine <=> L-Aspartate 4-semialdehyde. L-Homoserine + NAD+ <=> L-Aspartate 4-semialdehyde + NADH + H+ (R01773, EC 1.1.1.3). Catalysed by bifunctional aspartokinase / homoserine dehydrogenase 1: thrA.
L-Homoserine <=> L-Aspartate 4-semialdehyde. L-Homoserine + NADP+ <=> L-Aspartate 4-semialdehyde + NADPH + H+ (R01775, EC 1.1.1.3). Catalysed by bifunctional aspartokinase / homoserine dehydrogenase 1: thrA.
L-Homoserine <=> O-Succinyl-L-homoserine. Succinyl-CoA + L-Homoserine <=> CoA + O-Succinyl-L-homoserine (R01777, EC 2.3.1.46). Catalysed by homoserine O-succinyltransferase/O-acetyltransferase: metA (Cfast33896_25030).
Pectin <=> Pectate. Pectin + n H2O <=> n Methanol + Pectate (R02362, EC 3.1.1.11). Catalysed by pectinesterase: Cfast33896_19590, Cfast33896_19650.
LL-2,6-Diaminoheptanedioate <=> meso-2,6-Diaminoheptanedioate (R02735, EC 5.1.1.7). Catalysed by diaminopimelate epimerase: dapF (Cfast33896_25670).
meso-2,6-Diaminoheptanedioate <=> L-Lysine. meso-2,6-Diaminoheptanedioate <=> L-Lysine + CO2 (R00451, EC 4.1.1.20). Catalysed by diaminopimelate decarboxylase: lysA (Cfast33896_03370).
2-Carboxy-2,5-dihydro-5-oxofuran-2-acetate <=> 2-Oxo-2,3-dihydrofuran-5-acetate. 2-Carboxy-2,5-dihydro-5-oxofuran-2-acetate <=> 2-Oxo-2,3-dihydrofuran-5-acetate + CO2 (R03470, EC 4.1.1.44). Catalysed by 4-carboxymuconolactone decarboxylase: Cfast33896_03020, Cfast33896_05400.
D-Allose 6-phosphate <=> D-Allulose 6-phosphate (R09030, EC 5.3.1.6). Catalysed by ribose 5-phosphate isomerase B: rpiB.
2-Aminoethylphosphonate <=> Phosphonoacetaldehyde. 2-Aminoethylphosphonate + Pyruvate <=> Phosphonoacetaldehyde + L-Alanine (R04152, EC 2.6.1.37). Catalysed by 2-aminoethylphosphonate-pyruvate transaminase: Cfast33896_25570.
O-Phospho-L-serine <=> 3-Phosphonooxypyruvate. O-Phospho-L-serine + 2-Oxoglutarate <=> 3-Phosphonooxypyruvate + L-Glutamate (R04173, EC 2.6.1.52). Catalysed by phosphoserine aminotransferase: serC (Cfast33896_08030).
2,3,4,5-Tetrahydrodipicolinate <=> (2S,4S)-4-Hydroxy-2,3,4,5-tetrahydrodipicolinate. 2,3,4,5-Tetrahydrodipicolinate + NAD+ + H2O <=> (2S,4S)-4-Hydroxy-2,3,4,5-tetrahydrodipicolinate + NADH + H+ (R04198, EC 1.17.1.8). Catalysed by 4-hydroxy-tetrahydrodipicolinate reductase: dapB (Cfast33896_17690).
2,3,4,5-Tetrahydrodipicolinate <=> (2S,4S)-4-Hydroxy-2,3,4,5-tetrahydrodipicolinate. 2,3,4,5-Tetrahydrodipicolinate + NADP+ + H2O <=> (2S,4S)-4-Hydroxy-2,3,4,5-tetrahydrodipicolinate + NADPH + H+ (R04199, EC 1.17.1.8). Catalysed by 4-hydroxy-tetrahydrodipicolinate reductase: dapB.
N-Succinyl-LL-2,6-diaminoheptanedioate <=> N-Succinyl-2-L-amino-6-oxoheptanedioate. N-Succinyl-LL-2,6-diaminoheptanedioate + 2-Oxoglutarate <=> N-Succinyl-2-L-amino-6-oxoheptanedioate + L-Glutamate (R04475, EC 2.6.1.17). Catalysed by acetylornithine/N-succinyldiaminopimelate aminotransferase: Cfast33896_19470.
Chloroacetaldehyde <=> Chloroacetic acid. Chloroacetaldehyde + NAD+ + H2O <=> Chloroacetic acid + NADH + H+ (R05286, EC 1.2.1.3). Catalysed by aldehyde dehydrogenase (NAD+): Cfast33896_26130.
trans-3-Chloro-2-propene-1-ol <=> trans-3-Chloroallyl aldehyde. trans-3-Chloro-2-propene-1-ol + NAD+ <=> trans-3-Chloroallyl aldehyde + NADH + H+ (R05233, EC 1.1.1.1). Catalysed by alcohol dehydrogenase: Cfast33896_07840.
trans-3-Chloroallyl aldehyde <=> trans-3-Chloroacrylic acid. trans-3-Chloroallyl aldehyde + H2O <=> trans-3-Chloroacrylic acid + 2 H+ (R05237, EC 1.2.1.3). Catalysed by aldehyde dehydrogenase (NAD+): Cfast33896_26130.
cis-3-Chloro-2-propene-1-ol <=> cis-3-Chloroallyl aldehyde. cis-3-Chloro-2-propene-1-ol + NAD+ <=> cis-3-Chloroallyl aldehyde + NADH + H+ (R05234, EC 1.1.1.1). Catalysed by alcohol dehydrogenase: Cfast33896_07840.
cis-3-Chloroallyl aldehyde <=> cis-3-Chloroacrylic acid. cis-3-Chloroallyl aldehyde + H2O <=> cis-3-Chloroacrylic acid + 2 H+ (R05238, EC 1.2.1.3). Catalysed by aldehyde dehydrogenase (NAD+): Cfast33896_26130.
D-Mannonate <=> 2-Dehydro-3-deoxy-D-gluconate. D-Mannonate <=> 2-Dehydro-3-deoxy-D-gluconate + H2O (R05606, EC 4.2.1.8). Catalysed by mannonate dehydratase: uxuA (Cfast33896_10960).
1-Hydroxymethylnaphthalene <=> 1-Naphthaldehyde. 1-Hydroxymethylnaphthalene + NAD+ <=> 1-Naphthaldehyde + NADH + H+ (R06917, EC 1.1.1.1). Catalysed by alcohol dehydrogenase: Cfast33896_07840.
(2-Naphthyl)methanol <=> 2-Naphthaldehyde. (2-Naphthyl)methanol + NAD+ <=> 2-Naphthaldehyde + NADH + H+ (R06927, EC 1.1.1.1). Catalysed by alcohol dehydrogenase: Cfast33896_07840.
2,4-Diamino-6-nitrotoluene <=> 2,4-Diamino-6-hydroxylaminotoluene (R08034, EC 1.12.99.6). Catalysed by hydrogenase large subunit: Cfast33896_00310; hydrogenase small subunit: Cfast33896_00320.
scyllo-Inositol <=> 2,4,6/3,5-Pentahydroxycyclohexanone. scyllo-Inositol + NADP+ <=> 2,4,6/3,5-Pentahydroxycyclohexanone + NADPH + H+ (R09954, EC 1.1.1.-). Catalysed by scyllo-inositol 2-dehydrogenase (NADP+): iolU (Cfast33896_25610).

## Other genes on the map
kduI (Cfast33896_03260): 5-dehydro-4-deoxy-D-glucuronate isomerase [K01815; EC 5.3.1.17]
Cfast33896_02490: cupin domain-containing protein [K26933; EC 4.2.99.25]

## Modules complete in this genome
Pentose phosphate pathway, oxidative phase, glucose-6P => ribulose-5P (M00006)
Galacturonate degradation, bacteria, galacturonate => pyruvate + glyceraldehyde-3P (M00631)
Phosphate acetyltransferase-acetate kinase pathway, acetyl-CoA => acetate (M00579)
CAM (Crassulacean acid metabolism), light (M00169)
